A KEGG organism pathway
Organism: Macrosteles quadrilineatus (aster leafhopper) (Eukaryotes > Animals > Insects > other Insecta)
The steps and any description are KEGG's general ones. This genome's genes are matched to them by orthology.

Reactions
- Sulfate => Adenylyl sulfate. ATP + Sulfate <=> Diphosphate + Adenylyl sulfate (R00529, EC 2.7.7.4). Catalysed by 3'-phosphoadenosine 5'-phosphosulfate synthase: 128985858, Papss (128988000).
- Adenylyl sulfate => 3'-Phosphoadenylyl sulfate. ATP + Adenylyl sulfate <=> ADP + 3'-Phosphoadenylyl sulfate (R00509, EC 2.7.1.25). Catalysed by 3'-phosphoadenosine 5'-phosphosulfate synthase: 128985858, Papss.

This pathway is Sulfur cycle - Macrosteles quadrilineatus (aster leafhopper).
KEGG pathway mqu01320
Class: Pathway map
